Murein Biosynthesis in an organism or community that the file does not name
Subsystem of SRR9275559.asm1 (Gibbons-Lab/2021_microbiome_course_data), a genome-scale metabolic model of an organism or community that the file does not name. It holds 5 reactions and 4 genes.
The model file names no subsystems; reactions are grouped by the subsystem or pathway that their identifiers have in BiGG, VMH, KEGG or MetaCyc, so a group may be only a fragment of its pathway.

- H2O + Two linked disacharide pentapeptide and tripeptide murein units (uncrosslinked, middle of chain) → D-Alanine + Two linked disacharide tetrapeptide and tripeptide murein units (uncrosslinked, middle of chain) in the periplasm. Murein D,D-carboxypeptidase (murein5p3p) (periplasm) (EC 3.4.16.4), no gene assigned. MetaNetX MNXR143209.
- 2 Undecaprenyl-diphospho-N-acetylmuramoyl-(N-acetylglucosamine)-L-ala-D-glu-meso-2,6-diaminopimeloyl-D-ala-D-ala [cytosol] → 2 H+ [cytosol] + Two linked disacharide pentapeptide murein units (uncrosslinked, middle of chain) [periplasm] + 2 Undecaprenyl diphosphate [cytosol]. Murein polymerizing transglycosylase, encoded by k141_19_14 or k141_32_12 or k141_32_7 or (k141_19_14 and k141_32_7). MetaNetX MNXR143249.
- Two linked disacharide pentapeptide murein units (uncrosslinked, middle of chain) → D-Alanine + Two disacharide linked murein units, pentapeptide crosslinked tetrapeptide (A2pm->D-ala) (middle of chain) in the periplasm. Murein crosslinking transpeptidase 1A:(A2pm->D-ala) (periplasm), encoded by k141_19_14 or k141_32_12 or k141_72_38 or (k141_32_12 and k141_72_38). MetaNetX MNXR101426.
- H2O + Two disacharide linked murein units, pentapeptide crosslinked tetrapeptide (A2pm->D-ala) (middle of chain) → D-Alanyl-D-alanine + Two disacharide linked murein units, tripeptide crosslinked tetrapeptide (A2pm->D-ala) (middle of chain) in the periplasm. Murein L,D-carboxypeptidase (murein5px4p) (periplasm) (EC 3.4.17.13), no gene assigned. MetaNetX MNXR143237.
- Two linked disacharide pentapeptide murein units (uncrosslinked, middle of chain) → D-Alanyl-D-alanine + Two disacharide linked murein units, pentapeptide corsslinked tripeptide (A2pm->A2pm) (middle of chain) in the periplasm. Murein crosslinking transpeptidase 1B:(A2pm->A2pm) (periplasm), encoded by k141_19_14. MetaNetX MNXR143204.